Methane metabolism in Haemophilus influenzae F3031
Subsystem of Path2Models BMID000000141698, a genome-scale metabolic model of Haemophilus influenzae F3031. It holds 23 reactions and 37 genes.
The model assigns no subsystems; reactions are grouped by the KEGG pathway of their KEGG reaction, so a group may be only a fragment of its pathway. Arrows are two-way because the pipeline did not curate directions.

reaction | equation | compartment | EC | gene rule | PMID
MNXR2184_i: D-fructose-1,6-bisphosphate D-glyceraldehyde-3-phosphate-lyase (glycerone-phosphate-forming) | D-fructofuranose 1,6-bisphosphate(4-) ⇌ D-glyceraldehyde 3-phosphate + glycerone phosphate | intracellular | 4.1.2.13 | HIBPF18100 or MetaCyc_GJN7_1653_MONOMER | -
MNXR39694_i: ATP:D-fructose-6-phosphate 1-phosphotransferase | H(+) + D-fructofuranose 1,6-bisphosphate(4-) + ADP ⇌ ATP + beta-D-fructofuranose 6-phosphate(2-) | intracellular | 2.7.1.11 | HIBPF12670 or HIBPF10450 or HIBPF17190 or MetaCyc_GJN7_1157_MONOMER | -
MNXR39683_i: D-Fructose-1,6-bisphosphate 1-phosphohydrolase | H2O + D-fructofuranose 1,6-bisphosphate(4-) ⇌ beta-D-fructofuranose 6-phosphate(2-) + phosphate | intracellular | 3.1.3.11 | HIBPF10450 or HIBPF17190 or HIBPF12670 or MetaCyc_GJN7_959_MONOMER or MetaCyc_GJN7_1576_MONOMER | -
MNXR3464_i: (S)-malate:NAD+ oxidoreductase | H(+) + NADH(2-) + oxaloacetate ⇌ NAD(+) + (S)-malate | intracellular | 1.1.1.299, 1.1.1.37, 1.1.1.38 | HIBPF10540 or MetaCyc_GJN7_968_MONOMER | -
MNXR4184_i: 3-Phospho-D-glycerate:NAD+ 2-oxidoreductase | H(+) + NADH(2-) + 3-phospho-hydroxypyruvate ⇌ 3-phospho-D-glycerate + NAD(+) | intracellular | 1.1.1.95 | HIBPF18640 or MetaCyc_GJN7_1707_MONOMER | -
MNXR4195_i: 2-Phospho-D-glycerate 2,3-phosphomutase | 3-phospho-D-glycerate ⇌ 2-phospho-D-glycerate | intracellular | 5.4.2.1, 5.4.2.4 | HIBPF15540 or MetaCyc_GJN7_1403_MONOMER | -
MNXR1898_i: 2-phospho-D-glycerate hydro-lyase (phosphoenolpyruvate-forming) | H2O + phosphoenolpyruvate ⇌ 2-phospho-D-glycerate | intracellular | 4.2.1.11 | HIBPF13730 or MetaCyc_GJN7_1231_MONOMER | -
MNXR2769_i: D-Glycerate:NAD+ 2-oxidoreductase | H(+) + NADH(2-) + 3-hydroxypyruvate ⇌ D-glycerate + NAD(+) | intracellular | 1.1.1.26, 1.1.1.29, 1.1.1.79, 1.1.1.81 | HIBPF09000 | -
MNXR640_i: methanol:NAD+ oxidoreductase | H(+) + NADH(2-) + formaldehyde ⇌ methanol + NAD(+) | intracellular | 1.1.1.244 | HIBPF13770 | -
MNXR10335_i: Methanol:oxygen oxidereductase | hydrogen peroxide + formaldehyde ⇌ methanol + dioxygen | intracellular | 1.1.3.13 | HIBPF13770 | -
MNXR14745_i: methanol:ferricytochrome-c oxidoreductase | 2 H(+) + 2 ferrocytochrome c + formaldehyde ⇌ methanol + 2 ferricytochrome c | intracellular | 1.1.2.7 | HIBPF13770 | -
MNXR32268_i: 3-Phosphoserine:2-oxoglutarate aminotransferase | 2-oxoglutarate + O-phospho-L-serine ⇌ 3-phospho-hydroxypyruvate + L-glutamate | intracellular | 2.6.1.52 | HIBPF11040 or MetaCyc_GJN7_1008_MONOMER | -
MNXR4486_i: O-phospho-L-serine phosphohydrolase | H2O + O-phospho-L-serine ⇌ L-serine + phosphate | intracellular | 3.1.3.2, 3.1.3.26, 3.1.3.3, 3.1.3.8 | HIBPF12330 or MetaCyc_GJN7_1127_MONOMER | -
MNXR2619_i: 5,10-Methylenetetrahydrofolate:glycine hydroxymethyltransferase | (6R)-5,10-methylenetetrahydrofolate + H2O + glycine ⇌ L-serine + (6S)-5,6,7,8-tetrahydrofolate | intracellular | 2.1.2.1 | HIBPF14230 or MetaCyc_GJN7_1278_MONOMER | -
MNXR18595_i: 5,10-methylenetetrahydromethanopterin:glycine hydroxymethyltransferase | H2O + glycine + 5,10-methylenetetrahydromethanopterin(3-) ⇌ L-serine + 5,6,7,8-tetrahydromethanopterin(3-) | intracellular | 2.1.2.-, 2.1.2.1 | HIBPF14230 | -
MNXR5465_i: L-Serine:glyoxylate aminotransferase | L-serine + glyoxylate ⇌ glycine + 3-hydroxypyruvate | intracellular | 2.6.1.45 | HIBPF14230 | -
MNXR4502_i: acetyl-CoA:phosphate acetyltransferase | CoA + acetyl phosphate(2-) ⇌ acetyl-CoA(4-) + phosphate | intracellular | 2.3.1.8 | HIBPF10610 or MetaCyc_GJN7_561_MONOMER or MetaCyc_GJN7_975_MONOMER | -
MNXR56605_i: pyruvate:ferredoxin 2-oxidoreductase (CoA-acetylating) | H(+) + CO(2) + reduced ferredoxin + acetyl-CoA(4-) ⇌ CoA + oxidized ferredoxin + pyruvate | intracellular | 1.2.7.-, 1.2.7.1 | HIBPF06070 or HIBPF06080 or HIBPF06090 or HIBPF20040 | -
MNXR4414_i: ATP:pyruvate,water phosphotransferase | H2O + pyruvate + ATP ⇌ 2 H(+) + AMP + phosphoenolpyruvate + phosphate | intracellular | 2.7.9.2 | HIBPF09780 | -
MNXR4381_i: phosphate:oxaloacetate carboxy-lyase (adding phosphate;phosphoenolpyruvate-forming) | H(+) + oxaloacetate + phosphate ⇌ CO(2) + H2O + phosphoenolpyruvate | intracellular | 4.1.1.31 | HIBPF10360 or HIBPF15010 | -
MNXR390_i: ATP:acetate phosphotransferase | acetyl phosphate(2-) + ADP ⇌ acetate + ATP | intracellular | 2.7.2.1, 2.7.2.15 | HIBPF10600 or MetaCyc_GJN7_974_MONOMER | -
MNXR4826_i: S-Formylglutathione hydrolase | H2O + S-formylglutathionate(1-) ⇌ H(+) + formate + glutathione | intracellular | 3.1.2.12 | HIBPF20140 | -
MNXR2064_i: S-(hydroxymethyl)glutathione synthase | formaldehyde + glutathione ⇌ S-(hydroxymethyl)glutathione(1-) | intracellular | 4.4.1.22 | - | -

Genes: HIBPF18100, MetaCyc_GJN7_1653_MONOMER, HIBPF13730, MetaCyc_GJN7_1231_MONOMER, HIBPF15540, MetaCyc_GJN7_1403_MONOMER, HIBPF12670, HIBPF10450, HIBPF17190, MetaCyc_GJN7_1157_MONOMER, MetaCyc_GJN7_959_MONOMER, MetaCyc_GJN7_1576_MONOMER, HIBPF10540, MetaCyc_GJN7_968_MONOMER, HIBPF18640, MetaCyc_GJN7_1707_MONOMER, HIBPF09000, HIBPF11040, MetaCyc_GJN7_1008_MONOMER, HIBPF12330, MetaCyc_GJN7_1127_MONOMER, HIBPF14230, MetaCyc_GJN7_1278_MONOMER, HIBPF10610, MetaCyc_GJN7_561_MONOMER, MetaCyc_GJN7_975_MONOMER, HIBPF10600, MetaCyc_GJN7_974_MONOMER, HIBPF10360, HIBPF15010, HIBPF20140, HIBPF13770, HIBPF06070, HIBPF06080, HIBPF06090, HIBPF20040, HIBPF09780